One subsystem of AGORA2 Escherichia coli 2848050, a genome-scale metabolic model of Escherichia coli 2848050, version 2.01: 13 reactions and 22 genes.

1. S-Alkyl-L-cysteine S-oxide alkyl-sulfenate-lyase
   S-Alkyl-L-cysteine S-oxide <=> 2-aminoacrylic acid + Alkyl sulfenate  (cytosol)
   Genes: EC2848050_RS17040 or WP_001489965.1

2. Adenosine phosphosulfate reductase (Menaquinol), EC 1.8.4.8
   Menaquinol 8 + Phosphoadenosine phosphosulfate => 2 H+ + Menaquinone 8 + adenosine 3,5-bismonophosphate(4-) + Sulfite  (cytosol)
   Genes: 1116127.3.3046_12.peg

3. sulfite reductase (NADPH2), EC 1.8.1.2
   5 H+ + 3 NADPH + Sulfite => 3 H2O + Hydrogen sulfide + 3 NADP+  (cytosol)
   Genes: 1116127.3.3047_14.peg or 1116127.3.3048_15.peg

4. Thiosulfate thiol sulfurtransferase
   2 Reduced glutathione + thiosulfate(2-) <=> Oxidized glutathione + Hydrogen sulfide + Sulfite  (cytosol)
   Genes: WP_000144575.1

5. Thiosulfate Sulfurtransferase, EC 2.8.1.1
   hydrogen cyanide + thiosulfate(2-) <=> H+ + Sulfite + thiocyanate  (cytosol)
   Genes: EC2848050_RS18990

6. thiol-containing-reductant:hydroperoxide oxidoreductase
   2 Aryl thiol + Hydroperoxide <=> H2O + alcohol + Oxidized thiol-containing reductant (R-S-S-R)  (cytosol)
   Genes: WP_001068682.1 or WP_001716288.1

7. S-Methyl-3-phospho-1-thio-D-glycerate phosphohydrolase
   H2O + S-Methyl-3-phospho-1-thio-D-glycerate <=> H+ + S-Methyl-1-thio-D-glycerate + phosphate  (cytosol)
   Genes: EC2848050_RS18780 or WP_001031729.1

8. Sulfoacetaldehyde acetyltransferase, EC 2.3.3.15
   phosphate + Sulfoacetaldehyde => Acetyl phosphate + H+ + Sulfite  (cytosol)
   Genes: WP_001285909.1 or EC2848050_RS01555

9. Sulfate adenyltransferase, EC 2.7.7.4
   ATP + GTP + H2O + sulfate => 5-adenylyl sulfate(2-) + GDP + phosphate + Diphosphate  (cytosol)
   Genes: (WP_000372108.1 or EC2848050_RS15485) and EC2848050_RS15480

10. Taurine dioxygenase, EC 1.14.11.17
   2-Oxoglutarate + O2 + Taurine => Aminoacetaldehyde + CO2 + H+ + Sulfite + Succinate  (cytosol)
   Genes: EC2848050_RS01710

11. FMN-dependent monooxygenase taurine
   Reduced FMN + O2 + Taurine => Aminoacetaldehyde + FMN + H2O + H+ + Sulfite  (cytosol)
   Genes: WP_000055996.1 or EC2848050_RS05140

12. AMP,sulfite:thioredoxin-disulfide oxidoreductase(adenosine-5-phosphosulfate-forming), EC 1.8.4.10
   H2O + Phosphoadenosine phosphosulfate + Reduced thioredoxin => AMP + 2 H+ + phosphate + Sulfite + Oxidized thioredoxin  (cytosol)
   Genes: unknown gene and EC2848050_RS15540

13. Thioredoxin reductase (EC 1.8.1.9)
   H+ + NADPH + Oxidized thioredoxin <=> NADP+ + Reduced thioredoxin  (cytosol)
   Genes: EC2848050_RS04890 or WP_000537418.1

Genes: EC2848050_RS17040, WP_001489965.1, 1116127.3.3046_12.peg, WP_001068682.1, WP_001716288.1, EC2848050_RS18780, WP_001031729.1, EC2848050_RS15540, WP_001285909.1, EC2848050_RS01555, WP_000372108.1, EC2848050_RS15485, EC2848050_RS15480, 1116127.3.3047_14.peg, 1116127.3.3048_15.peg, EC2848050_RS01710, WP_000055996.1, EC2848050_RS05140, EC2848050_RS18990, EC2848050_RS04890, WP_000537418.1, WP_000144575.1

Subsystem: Sulfur metabolism